One subsystem of ecModel (SysBioChalmers/EnzymeConstrained_humanModels), a genome-scale metabolic model of Homo sapiens: 656 reactions and 28 genes (part 2 of 3).

- 2.8935e-08 prot_O14880 [extracellular] + pmet_HMR_2072 [cytosol] -> estrone-2,3-quinone [cytosol] + GSH [cytosol]. (No6), encoded by MGST3.
- 2.8935e-08 prot_P78417 [extracellular] + pmet_HMR_2072 [cytosol] -> estrone-2,3-quinone [cytosol] + GSH [cytosol]. (No7), encoded by GSTO1.
- 2.8935e-08 prot_Q03013 [extracellular] + pmet_HMR_2072 [cytosol] -> estrone-2,3-quinone [cytosol] + GSH [cytosol]. (No8), encoded by GSTM4.
- 2.8935e-08 prot_O15217 [extracellular] + pmet_HMR_2072 [cytosol] -> estrone-2,3-quinone [cytosol] + GSH [cytosol]. (No9), encoded by GSTA4.
- 2.8935e-08 prot_Q9Y2Q3 [extracellular] + pmet_HMR_2072 [cytosol] -> estrone-2,3-quinone [cytosol] + GSH [cytosol]. (No10), encoded by GSTK1.
- 2.0276e-07 prot_P09211 [extracellular] + pmet_HMR_2072_REV [cytosol] -> 2-hydroxyestrone-4-S-glutathione [cytosol]. (reversible) (No2), encoded by GSTP1.
- 2.0276e-07 prot_Q99735 [extracellular] + pmet_HMR_2072_REV [cytosol] -> 2-hydroxyestrone-4-S-glutathione [cytosol]. (reversible) (No3), encoded by MGST2.
- 2.0276e-07 prot_O43708 [extracellular] + pmet_HMR_2072_REV [cytosol] -> 2-hydroxyestrone-4-S-glutathione [cytosol]. (reversible) (No4), encoded by GSTZ1.
- 2.0276e-07 prot_P21266 [extracellular] + pmet_HMR_2072_REV [cytosol] -> 2-hydroxyestrone-4-S-glutathione [cytosol]. (reversible) (No5), encoded by GSTM3.
- 2.0276e-07 prot_O14880 [extracellular] + pmet_HMR_2072_REV [cytosol] -> 2-hydroxyestrone-4-S-glutathione [cytosol]. (reversible) (No6), encoded by MGST3.
- 2.0276e-07 prot_P78417 [extracellular] + pmet_HMR_2072_REV [cytosol] -> 2-hydroxyestrone-4-S-glutathione [cytosol]. (reversible) (No7), encoded by GSTO1.
- 2.0276e-07 prot_Q03013 [extracellular] + pmet_HMR_2072_REV [cytosol] -> 2-hydroxyestrone-4-S-glutathione [cytosol]. (reversible) (No8), encoded by GSTM4.
- 2.0276e-07 prot_O15217 [extracellular] + pmet_HMR_2072_REV [cytosol] -> 2-hydroxyestrone-4-S-glutathione [cytosol]. (reversible) (No9), encoded by GSTA4.
- 2.0276e-07 prot_Q9Y2Q3 [extracellular] + pmet_HMR_2072_REV [cytosol] -> 2-hydroxyestrone-4-S-glutathione [cytosol]. (reversible) (No10), encoded by GSTK1.
- 2.8935e-08 prot_P09211 [extracellular] + pmet_HMR_2068 [cytosol] -> estrone-2,3-quinone [cytosol] + GSH [cytosol]. (No2), encoded by GSTP1.
- 2.8935e-08 prot_Q99735 [extracellular] + pmet_HMR_2068 [cytosol] -> estrone-2,3-quinone [cytosol] + GSH [cytosol]. (No3), encoded by MGST2.
- 2.8935e-08 prot_O43708 [extracellular] + pmet_HMR_2068 [cytosol] -> estrone-2,3-quinone [cytosol] + GSH [cytosol]. (No4), encoded by GSTZ1.
- 2.8935e-08 prot_P21266 [extracellular] + pmet_HMR_2068 [cytosol] -> estrone-2,3-quinone [cytosol] + GSH [cytosol]. (No5), encoded by GSTM3.
- 2.8935e-08 prot_O14880 [extracellular] + pmet_HMR_2068 [cytosol] -> estrone-2,3-quinone [cytosol] + GSH [cytosol]. (No6), encoded by MGST3.
- 2.8935e-08 prot_P78417 [extracellular] + pmet_HMR_2068 [cytosol] -> estrone-2,3-quinone [cytosol] + GSH [cytosol]. (No7), encoded by GSTO1.
- 2.8935e-08 prot_Q03013 [extracellular] + pmet_HMR_2068 [cytosol] -> estrone-2,3-quinone [cytosol] + GSH [cytosol]. (No8), encoded by GSTM4.
- 2.8935e-08 prot_O15217 [extracellular] + pmet_HMR_2068 [cytosol] -> estrone-2,3-quinone [cytosol] + GSH [cytosol]. (No9), encoded by GSTA4.
- 2.8935e-08 prot_Q9Y2Q3 [extracellular] + pmet_HMR_2068 [cytosol] -> estrone-2,3-quinone [cytosol] + GSH [cytosol]. (No10), encoded by GSTK1.
- 2-hydroxyestrone-1-S-glutathione -> pmet_HMR_2069 in the mitochondria. (arm), encoded by MGST1 or GSTP1 or MGST2 or GSTZ1 or GSTM3 or MGST3 or GSTO1 or GSTM4 or GSTA4 or GSTK1.
- 2.8935e-08 prot_P10620 [extracellular] + pmet_HMR_2069 [mitochondria] -> estrone-2,3-quinone [mitochondria] + GSH [mitochondria]. (No1), encoded by MGST1.
- estrone-2,3-quinone + GSH -> pmet_HMR_2069_REV in the mitochondria. (reversible) (arm), encoded by MGST1 or GSTP1 or MGST2 or GSTZ1 or GSTM3 or MGST3 or GSTO1 or GSTM4 or GSTA4 or GSTK1.
- 2.0276e-07 prot_P10620 [extracellular] + pmet_HMR_2069_REV [mitochondria] -> 2-hydroxyestrone-1-S-glutathione [mitochondria]. (reversible) (No1), encoded by MGST1.
- 2.0276e-07 prot_P09211 [extracellular] + pmet_HMR_2069_REV [mitochondria] -> 2-hydroxyestrone-1-S-glutathione [mitochondria]. (reversible) (No2), encoded by GSTP1.
- 2.0276e-07 prot_Q99735 [extracellular] + pmet_HMR_2069_REV [mitochondria] -> 2-hydroxyestrone-1-S-glutathione [mitochondria]. (reversible) (No3), encoded by MGST2.
- 2.0276e-07 prot_O43708 [extracellular] + pmet_HMR_2069_REV [mitochondria] -> 2-hydroxyestrone-1-S-glutathione [mitochondria]. (reversible) (No4), encoded by GSTZ1.
- 2.0276e-07 prot_P21266 [extracellular] + pmet_HMR_2069_REV [mitochondria] -> 2-hydroxyestrone-1-S-glutathione [mitochondria]. (reversible) (No5), encoded by GSTM3.
- 2.0276e-07 prot_O14880 [extracellular] + pmet_HMR_2069_REV [mitochondria] -> 2-hydroxyestrone-1-S-glutathione [mitochondria]. (reversible) (No6), encoded by MGST3.
- 2.0276e-07 prot_P78417 [extracellular] + pmet_HMR_2069_REV [mitochondria] -> 2-hydroxyestrone-1-S-glutathione [mitochondria]. (reversible) (No7), encoded by GSTO1.
- 2.0276e-07 prot_Q03013 [extracellular] + pmet_HMR_2069_REV [mitochondria] -> 2-hydroxyestrone-1-S-glutathione [mitochondria]. (reversible) (No8), encoded by GSTM4.
- 2.0276e-07 prot_O15217 [extracellular] + pmet_HMR_2069_REV [mitochondria] -> 2-hydroxyestrone-1-S-glutathione [mitochondria]. (reversible) (No9), encoded by GSTA4.
- 2.0276e-07 prot_Q9Y2Q3 [extracellular] + pmet_HMR_2069_REV [mitochondria] -> 2-hydroxyestrone-1-S-glutathione [mitochondria]. (reversible) (No10), encoded by GSTK1.
- estrone-2,3-quinone + GSH -> pmet_HMR_2073_REV in the mitochondria. (reversible) (arm), encoded by MGST1 or GSTP1 or MGST2 or GSTZ1 or GSTM3 or MGST3 or GSTO1 or GSTM4 or GSTA4 or GSTK1.
- 2.0276e-07 prot_P10620 [extracellular] + pmet_HMR_2073_REV [mitochondria] -> 2-hydroxyestrone-4-S-glutathione [mitochondria]. (reversible) (No1), encoded by MGST1.
- 2-hydroxyestrone-4-S-glutathione -> pmet_HMR_2073 in the mitochondria. (arm), encoded by MGST1 or GSTP1 or MGST2 or GSTZ1 or GSTM3 or MGST3 or GSTO1 or GSTM4 or GSTA4 or GSTK1.
- 2.8935e-08 prot_P10620 [extracellular] + pmet_HMR_2073 [mitochondria] -> estrone-2,3-quinone [mitochondria] + GSH [mitochondria]. (No1), encoded by MGST1.
- 17beta-estradiol-3,4-quinone + GSH -> pmet_HMR_2096 in the mitochondria. (arm), encoded by MGST1 or GSTP1 or MGST2 or GSTZ1 or GSTM3 or MGST3 or GSTO1 or GSTM4 or GSTA4 or GSTK1.
- 2.0276e-07 prot_P10620 [extracellular] + pmet_HMR_2096 [mitochondria] -> 4-hydroxy-17beta-estradiol-2-S-glutathione [mitochondria]. (No1), encoded by MGST1.
- 4-hydroxy-17beta-estradiol-2-S-glutathione -> pmet_HMR_2096_REV in the mitochondria. (reversible) (arm), encoded by MGST1 or GSTP1 or MGST2 or GSTZ1 or GSTM3 or MGST3 or GSTO1 or GSTM4 or GSTA4 or GSTK1.
- 2.8935e-08 prot_P10620 [extracellular] + pmet_HMR_2096_REV [mitochondria] -> 17beta-estradiol-3,4-quinone [mitochondria] + GSH [mitochondria]. (reversible) (No1), encoded by MGST1.
- 17beta-estradiol-2,3-quinone + GSH -> pmet_HMR_2107 in the mitochondria. (arm), encoded by MGST1 or GSTP1 or MGST2 or GSTZ1 or GSTM3 or MGST3 or GSTO1 or GSTM4 or GSTA4 or GSTK1.
- 2.0276e-07 prot_P10620 [extracellular] + pmet_HMR_2107 [mitochondria] -> 2-hydroxy-17beta-estradiol-4-S-glutathione [mitochondria]. (No1), encoded by MGST1.
- 2-hydroxy-17beta-estradiol-4-S-glutathione -> pmet_HMR_2107_REV in the mitochondria. (reversible) (arm), encoded by MGST1 or GSTP1 or MGST2 or GSTZ1 or GSTM3 or MGST3 or GSTO1 or GSTM4 or GSTA4 or GSTK1.
- 2.8935e-08 prot_P10620 [extracellular] + pmet_HMR_2107_REV [mitochondria] -> 17beta-estradiol-2,3-quinone [mitochondria] + GSH [mitochondria]. (reversible) (No1), encoded by MGST1.
- 17beta-estradiol-2,3-quinone + GSH -> pmet_HMR_2111 in the mitochondria. (arm), encoded by MGST1 or GSTP1 or MGST2 or GSTZ1 or GSTM3 or MGST3 or GSTO1 or GSTM4 or GSTA4 or GSTK1.
- 2.0276e-07 prot_P10620 [extracellular] + pmet_HMR_2111 [mitochondria] -> 2-hydroxy-17beta-estradiol-1-S-glutathione [mitochondria]. (No1), encoded by MGST1.
- 2-hydroxy-17beta-estradiol-1-S-glutathione -> pmet_HMR_2111_REV in the mitochondria. (reversible) (arm), encoded by MGST1 or GSTP1 or MGST2 or GSTZ1 or GSTM3 or MGST3 or GSTO1 or GSTM4 or GSTA4 or GSTK1.
- 2.8935e-08 prot_P10620 [extracellular] + pmet_HMR_2111_REV [mitochondria] -> 17beta-estradiol-2,3-quinone [mitochondria] + GSH [mitochondria]. (reversible) (No1), encoded by MGST1.
- estrone-3,4-quinone + GSH -> pmet_HMR_2084_REV in the mitochondria. (reversible) (arm), encoded by MGST1 or GSTP1 or MGST2 or GSTZ1 or GSTM3 or MGST3 or GSTO1 or GSTM4 or GSTA4 or GSTK1.
- 2.0276e-07 prot_P10620 [extracellular] + pmet_HMR_2084_REV [mitochondria] -> 4-hydroxyestrone-2-S-glutathione [mitochondria]. (reversible) (No1), encoded by MGST1.
- 4-hydroxyestrone-2-S-glutathione -> pmet_HMR_2084 in the mitochondria. (arm), encoded by MGST1 or GSTP1 or MGST2 or GSTZ1 or GSTM3 or MGST3 or GSTO1 or GSTM4 or GSTA4 or GSTK1.
- 2.8935e-08 prot_P10620 [extracellular] + pmet_HMR_2084 [mitochondria] -> estrone-3,4-quinone [mitochondria] + GSH [mitochondria]. (No1), encoded by MGST1.
- 2.8935e-08 prot_P09211 [extracellular] + pmet_HMR_2084 [mitochondria] -> estrone-3,4-quinone [mitochondria] + GSH [mitochondria]. (No2), encoded by GSTP1.
- 2.8935e-08 prot_Q99735 [extracellular] + pmet_HMR_2084 [mitochondria] -> estrone-3,4-quinone [mitochondria] + GSH [mitochondria]. (No3), encoded by MGST2.
- 2.8935e-08 prot_O43708 [extracellular] + pmet_HMR_2084 [mitochondria] -> estrone-3,4-quinone [mitochondria] + GSH [mitochondria]. (No4), encoded by GSTZ1.
- 2.8935e-08 prot_P21266 [extracellular] + pmet_HMR_2084 [mitochondria] -> estrone-3,4-quinone [mitochondria] + GSH [mitochondria]. (No5), encoded by GSTM3.
- 2.8935e-08 prot_O14880 [extracellular] + pmet_HMR_2084 [mitochondria] -> estrone-3,4-quinone [mitochondria] + GSH [mitochondria]. (No6), encoded by MGST3.
- 2.8935e-08 prot_P78417 [extracellular] + pmet_HMR_2084 [mitochondria] -> estrone-3,4-quinone [mitochondria] + GSH [mitochondria]. (No7), encoded by GSTO1.
- 2.8935e-08 prot_Q03013 [extracellular] + pmet_HMR_2084 [mitochondria] -> estrone-3,4-quinone [mitochondria] + GSH [mitochondria]. (No8), encoded by GSTM4.
- 2.8935e-08 prot_O15217 [extracellular] + pmet_HMR_2084 [mitochondria] -> estrone-3,4-quinone [mitochondria] + GSH [mitochondria]. (No9), encoded by GSTA4.
- 2.8935e-08 prot_Q9Y2Q3 [extracellular] + pmet_HMR_2084 [mitochondria] -> estrone-3,4-quinone [mitochondria] + GSH [mitochondria]. (No10), encoded by GSTK1.
- 2.0276e-07 prot_P09211 [extracellular] + pmet_HMR_2084_REV [mitochondria] -> 4-hydroxyestrone-2-S-glutathione [mitochondria]. (reversible) (No2), encoded by GSTP1.
- 2.0276e-07 prot_Q99735 [extracellular] + pmet_HMR_2084_REV [mitochondria] -> 4-hydroxyestrone-2-S-glutathione [mitochondria]. (reversible) (No3), encoded by MGST2.
- 2.0276e-07 prot_O43708 [extracellular] + pmet_HMR_2084_REV [mitochondria] -> 4-hydroxyestrone-2-S-glutathione [mitochondria]. (reversible) (No4), encoded by GSTZ1.
- 2.0276e-07 prot_P21266 [extracellular] + pmet_HMR_2084_REV [mitochondria] -> 4-hydroxyestrone-2-S-glutathione [mitochondria]. (reversible) (No5), encoded by GSTM3.
- 2.0276e-07 prot_O14880 [extracellular] + pmet_HMR_2084_REV [mitochondria] -> 4-hydroxyestrone-2-S-glutathione [mitochondria]. (reversible) (No6), encoded by MGST3.
- 2.0276e-07 prot_P78417 [extracellular] + pmet_HMR_2084_REV [mitochondria] -> 4-hydroxyestrone-2-S-glutathione [mitochondria]. (reversible) (No7), encoded by GSTO1.
- 2.0276e-07 prot_Q03013 [extracellular] + pmet_HMR_2084_REV [mitochondria] -> 4-hydroxyestrone-2-S-glutathione [mitochondria]. (reversible) (No8), encoded by GSTM4.
- 2.0276e-07 prot_O15217 [extracellular] + pmet_HMR_2084_REV [mitochondria] -> 4-hydroxyestrone-2-S-glutathione [mitochondria]. (reversible) (No9), encoded by GSTA4.
- 2.0276e-07 prot_Q9Y2Q3 [extracellular] + pmet_HMR_2084_REV [mitochondria] -> 4-hydroxyestrone-2-S-glutathione [mitochondria]. (reversible) (No10), encoded by GSTK1.
- 2.8935e-08 prot_P09211 [extracellular] + pmet_HMR_2111_REV [mitochondria] -> 17beta-estradiol-2,3-quinone [mitochondria] + GSH [mitochondria]. (reversible) (No2), encoded by GSTP1.
- 2.8935e-08 prot_Q99735 [extracellular] + pmet_HMR_2111_REV [mitochondria] -> 17beta-estradiol-2,3-quinone [mitochondria] + GSH [mitochondria]. (reversible) (No3), encoded by MGST2.
- 2.8935e-08 prot_O43708 [extracellular] + pmet_HMR_2111_REV [mitochondria] -> 17beta-estradiol-2,3-quinone [mitochondria] + GSH [mitochondria]. (reversible) (No4), encoded by GSTZ1.
- 2.8935e-08 prot_P21266 [extracellular] + pmet_HMR_2111_REV [mitochondria] -> 17beta-estradiol-2,3-quinone [mitochondria] + GSH [mitochondria]. (reversible) (No5), encoded by GSTM3.
- 2.8935e-08 prot_O14880 [extracellular] + pmet_HMR_2111_REV [mitochondria] -> 17beta-estradiol-2,3-quinone [mitochondria] + GSH [mitochondria]. (reversible) (No6), encoded by MGST3.
- 2.8935e-08 prot_P78417 [extracellular] + pmet_HMR_2111_REV [mitochondria] -> 17beta-estradiol-2,3-quinone [mitochondria] + GSH [mitochondria]. (reversible) (No7), encoded by GSTO1.
- 2.8935e-08 prot_Q03013 [extracellular] + pmet_HMR_2111_REV [mitochondria] -> 17beta-estradiol-2,3-quinone [mitochondria] + GSH [mitochondria]. (reversible) (No8), encoded by GSTM4.
- 2.8935e-08 prot_O15217 [extracellular] + pmet_HMR_2111_REV [mitochondria] -> 17beta-estradiol-2,3-quinone [mitochondria] + GSH [mitochondria]. (reversible) (No9), encoded by GSTA4.
- 2.8935e-08 prot_Q9Y2Q3 [extracellular] + pmet_HMR_2111_REV [mitochondria] -> 17beta-estradiol-2,3-quinone [mitochondria] + GSH [mitochondria]. (reversible) (No10), encoded by GSTK1.
- 2.0276e-07 prot_P09211 [extracellular] + pmet_HMR_2111 [mitochondria] -> 2-hydroxy-17beta-estradiol-1-S-glutathione [mitochondria]. (No2), encoded by GSTP1.
- 2.0276e-07 prot_Q99735 [extracellular] + pmet_HMR_2111 [mitochondria] -> 2-hydroxy-17beta-estradiol-1-S-glutathione [mitochondria]. (No3), encoded by MGST2.
- 2.0276e-07 prot_O43708 [extracellular] + pmet_HMR_2111 [mitochondria] -> 2-hydroxy-17beta-estradiol-1-S-glutathione [mitochondria]. (No4), encoded by GSTZ1.
- 2.0276e-07 prot_P21266 [extracellular] + pmet_HMR_2111 [mitochondria] -> 2-hydroxy-17beta-estradiol-1-S-glutathione [mitochondria]. (No5), encoded by GSTM3.
- 2.0276e-07 prot_O14880 [extracellular] + pmet_HMR_2111 [mitochondria] -> 2-hydroxy-17beta-estradiol-1-S-glutathione [mitochondria]. (No6), encoded by MGST3.
- 2.0276e-07 prot_P78417 [extracellular] + pmet_HMR_2111 [mitochondria] -> 2-hydroxy-17beta-estradiol-1-S-glutathione [mitochondria]. (No7), encoded by GSTO1.
- 2.0276e-07 prot_Q03013 [extracellular] + pmet_HMR_2111 [mitochondria] -> 2-hydroxy-17beta-estradiol-1-S-glutathione [mitochondria]. (No8), encoded by GSTM4.
- 2.0276e-07 prot_O15217 [extracellular] + pmet_HMR_2111 [mitochondria] -> 2-hydroxy-17beta-estradiol-1-S-glutathione [mitochondria]. (No9), encoded by GSTA4.
- 2.0276e-07 prot_Q9Y2Q3 [extracellular] + pmet_HMR_2111 [mitochondria] -> 2-hydroxy-17beta-estradiol-1-S-glutathione [mitochondria]. (No10), encoded by GSTK1.
- 2.8935e-08 prot_P09211 [extracellular] + pmet_HMR_2107_REV [mitochondria] -> 17beta-estradiol-2,3-quinone [mitochondria] + GSH [mitochondria]. (reversible) (No2), encoded by GSTP1.
- 2.8935e-08 prot_Q99735 [extracellular] + pmet_HMR_2107_REV [mitochondria] -> 17beta-estradiol-2,3-quinone [mitochondria] + GSH [mitochondria]. (reversible) (No3), encoded by MGST2.
- 2.8935e-08 prot_O43708 [extracellular] + pmet_HMR_2107_REV [mitochondria] -> 17beta-estradiol-2,3-quinone [mitochondria] + GSH [mitochondria]. (reversible) (No4), encoded by GSTZ1.
- 2.8935e-08 prot_P21266 [extracellular] + pmet_HMR_2107_REV [mitochondria] -> 17beta-estradiol-2,3-quinone [mitochondria] + GSH [mitochondria]. (reversible) (No5), encoded by GSTM3.
- 2.8935e-08 prot_O14880 [extracellular] + pmet_HMR_2107_REV [mitochondria] -> 17beta-estradiol-2,3-quinone [mitochondria] + GSH [mitochondria]. (reversible) (No6), encoded by MGST3.
- 2.8935e-08 prot_P78417 [extracellular] + pmet_HMR_2107_REV [mitochondria] -> 17beta-estradiol-2,3-quinone [mitochondria] + GSH [mitochondria]. (reversible) (No7), encoded by GSTO1.
- 2.8935e-08 prot_Q03013 [extracellular] + pmet_HMR_2107_REV [mitochondria] -> 17beta-estradiol-2,3-quinone [mitochondria] + GSH [mitochondria]. (reversible) (No8), encoded by GSTM4.
- 2.8935e-08 prot_O15217 [extracellular] + pmet_HMR_2107_REV [mitochondria] -> 17beta-estradiol-2,3-quinone [mitochondria] + GSH [mitochondria]. (reversible) (No9), encoded by GSTA4.
- 2.8935e-08 prot_Q9Y2Q3 [extracellular] + pmet_HMR_2107_REV [mitochondria] -> 17beta-estradiol-2,3-quinone [mitochondria] + GSH [mitochondria]. (reversible) (No10), encoded by GSTK1.
- 2.0276e-07 prot_P09211 [extracellular] + pmet_HMR_2107 [mitochondria] -> 2-hydroxy-17beta-estradiol-4-S-glutathione [mitochondria]. (No2), encoded by GSTP1.
- 2.0276e-07 prot_Q99735 [extracellular] + pmet_HMR_2107 [mitochondria] -> 2-hydroxy-17beta-estradiol-4-S-glutathione [mitochondria]. (No3), encoded by MGST2.
- 2.0276e-07 prot_O43708 [extracellular] + pmet_HMR_2107 [mitochondria] -> 2-hydroxy-17beta-estradiol-4-S-glutathione [mitochondria]. (No4), encoded by GSTZ1.
- 2.0276e-07 prot_P21266 [extracellular] + pmet_HMR_2107 [mitochondria] -> 2-hydroxy-17beta-estradiol-4-S-glutathione [mitochondria]. (No5), encoded by GSTM3.
- 2.0276e-07 prot_O14880 [extracellular] + pmet_HMR_2107 [mitochondria] -> 2-hydroxy-17beta-estradiol-4-S-glutathione [mitochondria]. (No6), encoded by MGST3.
- 2.0276e-07 prot_P78417 [extracellular] + pmet_HMR_2107 [mitochondria] -> 2-hydroxy-17beta-estradiol-4-S-glutathione [mitochondria]. (No7), encoded by GSTO1.
- 2.0276e-07 prot_Q03013 [extracellular] + pmet_HMR_2107 [mitochondria] -> 2-hydroxy-17beta-estradiol-4-S-glutathione [mitochondria]. (No8), encoded by GSTM4.
- 2.0276e-07 prot_O15217 [extracellular] + pmet_HMR_2107 [mitochondria] -> 2-hydroxy-17beta-estradiol-4-S-glutathione [mitochondria]. (No9), encoded by GSTA4.
- 2.0276e-07 prot_Q9Y2Q3 [extracellular] + pmet_HMR_2107 [mitochondria] -> 2-hydroxy-17beta-estradiol-4-S-glutathione [mitochondria]. (No10), encoded by GSTK1.
- 2.8935e-08 prot_P09211 [extracellular] + pmet_HMR_2096_REV [mitochondria] -> 17beta-estradiol-3,4-quinone [mitochondria] + GSH [mitochondria]. (reversible) (No2), encoded by GSTP1.
- 2.8935e-08 prot_Q99735 [extracellular] + pmet_HMR_2096_REV [mitochondria] -> 17beta-estradiol-3,4-quinone [mitochondria] + GSH [mitochondria]. (reversible) (No3), encoded by MGST2.
- 2.8935e-08 prot_O43708 [extracellular] + pmet_HMR_2096_REV [mitochondria] -> 17beta-estradiol-3,4-quinone [mitochondria] + GSH [mitochondria]. (reversible) (No4), encoded by GSTZ1.
- 2.8935e-08 prot_P21266 [extracellular] + pmet_HMR_2096_REV [mitochondria] -> 17beta-estradiol-3,4-quinone [mitochondria] + GSH [mitochondria]. (reversible) (No5), encoded by GSTM3.
- 2.8935e-08 prot_O14880 [extracellular] + pmet_HMR_2096_REV [mitochondria] -> 17beta-estradiol-3,4-quinone [mitochondria] + GSH [mitochondria]. (reversible) (No6), encoded by MGST3.
- 2.8935e-08 prot_P78417 [extracellular] + pmet_HMR_2096_REV [mitochondria] -> 17beta-estradiol-3,4-quinone [mitochondria] + GSH [mitochondria]. (reversible) (No7), encoded by GSTO1.
- 2.8935e-08 prot_Q03013 [extracellular] + pmet_HMR_2096_REV [mitochondria] -> 17beta-estradiol-3,4-quinone [mitochondria] + GSH [mitochondria]. (reversible) (No8), encoded by GSTM4.
- 2.8935e-08 prot_O15217 [extracellular] + pmet_HMR_2096_REV [mitochondria] -> 17beta-estradiol-3,4-quinone [mitochondria] + GSH [mitochondria]. (reversible) (No9), encoded by GSTA4.
- 2.8935e-08 prot_Q9Y2Q3 [extracellular] + pmet_HMR_2096_REV [mitochondria] -> 17beta-estradiol-3,4-quinone [mitochondria] + GSH [mitochondria]. (reversible) (No10), encoded by GSTK1.
- 2.0276e-07 prot_P09211 [extracellular] + pmet_HMR_2096 [mitochondria] -> 4-hydroxy-17beta-estradiol-2-S-glutathione [mitochondria]. (No2), encoded by GSTP1.
- 2.0276e-07 prot_Q99735 [extracellular] + pmet_HMR_2096 [mitochondria] -> 4-hydroxy-17beta-estradiol-2-S-glutathione [mitochondria]. (No3), encoded by MGST2.
- 2.0276e-07 prot_O43708 [extracellular] + pmet_HMR_2096 [mitochondria] -> 4-hydroxy-17beta-estradiol-2-S-glutathione [mitochondria]. (No4), encoded by GSTZ1.
- 2.0276e-07 prot_P21266 [extracellular] + pmet_HMR_2096 [mitochondria] -> 4-hydroxy-17beta-estradiol-2-S-glutathione [mitochondria]. (No5), encoded by GSTM3.
- 2.0276e-07 prot_O14880 [extracellular] + pmet_HMR_2096 [mitochondria] -> 4-hydroxy-17beta-estradiol-2-S-glutathione [mitochondria]. (No6), encoded by MGST3.
- 2.0276e-07 prot_P78417 [extracellular] + pmet_HMR_2096 [mitochondria] -> 4-hydroxy-17beta-estradiol-2-S-glutathione [mitochondria]. (No7), encoded by GSTO1.
- 2.0276e-07 prot_Q03013 [extracellular] + pmet_HMR_2096 [mitochondria] -> 4-hydroxy-17beta-estradiol-2-S-glutathione [mitochondria]. (No8), encoded by GSTM4.
- 2.0276e-07 prot_O15217 [extracellular] + pmet_HMR_2096 [mitochondria] -> 4-hydroxy-17beta-estradiol-2-S-glutathione [mitochondria]. (No9), encoded by GSTA4.
- 2.0276e-07 prot_Q9Y2Q3 [extracellular] + pmet_HMR_2096 [mitochondria] -> 4-hydroxy-17beta-estradiol-2-S-glutathione [mitochondria]. (No10), encoded by GSTK1.
- 2.8935e-08 prot_P09211 [extracellular] + pmet_HMR_2073 [mitochondria] -> estrone-2,3-quinone [mitochondria] + GSH [mitochondria]. (No2), encoded by GSTP1.
- 2.8935e-08 prot_Q99735 [extracellular] + pmet_HMR_2073 [mitochondria] -> estrone-2,3-quinone [mitochondria] + GSH [mitochondria]. (No3), encoded by MGST2.
- 2.8935e-08 prot_O43708 [extracellular] + pmet_HMR_2073 [mitochondria] -> estrone-2,3-quinone [mitochondria] + GSH [mitochondria]. (No4), encoded by GSTZ1.
- 2.8935e-08 prot_P21266 [extracellular] + pmet_HMR_2073 [mitochondria] -> estrone-2,3-quinone [mitochondria] + GSH [mitochondria]. (No5), encoded by GSTM3.
- 2.8935e-08 prot_O14880 [extracellular] + pmet_HMR_2073 [mitochondria] -> estrone-2,3-quinone [mitochondria] + GSH [mitochondria]. (No6), encoded by MGST3.
- 2.8935e-08 prot_P78417 [extracellular] + pmet_HMR_2073 [mitochondria] -> estrone-2,3-quinone [mitochondria] + GSH [mitochondria]. (No7), encoded by GSTO1.
- 2.8935e-08 prot_Q03013 [extracellular] + pmet_HMR_2073 [mitochondria] -> estrone-2,3-quinone [mitochondria] + GSH [mitochondria]. (No8), encoded by GSTM4.
- 2.8935e-08 prot_O15217 [extracellular] + pmet_HMR_2073 [mitochondria] -> estrone-2,3-quinone [mitochondria] + GSH [mitochondria]. (No9), encoded by GSTA4.
- 2.8935e-08 prot_Q9Y2Q3 [extracellular] + pmet_HMR_2073 [mitochondria] -> estrone-2,3-quinone [mitochondria] + GSH [mitochondria]. (No10), encoded by GSTK1.
- 2.0276e-07 prot_P09211 [extracellular] + pmet_HMR_2073_REV [mitochondria] -> 2-hydroxyestrone-4-S-glutathione [mitochondria]. (reversible) (No2), encoded by GSTP1.
- 2.0276e-07 prot_Q99735 [extracellular] + pmet_HMR_2073_REV [mitochondria] -> 2-hydroxyestrone-4-S-glutathione [mitochondria]. (reversible) (No3), encoded by MGST2.
- 2.0276e-07 prot_O43708 [extracellular] + pmet_HMR_2073_REV [mitochondria] -> 2-hydroxyestrone-4-S-glutathione [mitochondria]. (reversible) (No4), encoded by GSTZ1.
- 2.0276e-07 prot_P21266 [extracellular] + pmet_HMR_2073_REV [mitochondria] -> 2-hydroxyestrone-4-S-glutathione [mitochondria]. (reversible) (No5), encoded by GSTM3.
- 2.0276e-07 prot_O14880 [extracellular] + pmet_HMR_2073_REV [mitochondria] -> 2-hydroxyestrone-4-S-glutathione [mitochondria]. (reversible) (No6), encoded by MGST3.
- 2.0276e-07 prot_P78417 [extracellular] + pmet_HMR_2073_REV [mitochondria] -> 2-hydroxyestrone-4-S-glutathione [mitochondria]. (reversible) (No7), encoded by GSTO1.
- 2.0276e-07 prot_Q03013 [extracellular] + pmet_HMR_2073_REV [mitochondria] -> 2-hydroxyestrone-4-S-glutathione [mitochondria]. (reversible) (No8), encoded by GSTM4.
- 2.0276e-07 prot_O15217 [extracellular] + pmet_HMR_2073_REV [mitochondria] -> 2-hydroxyestrone-4-S-glutathione [mitochondria]. (reversible) (No9), encoded by GSTA4.
- 2.0276e-07 prot_Q9Y2Q3 [extracellular] + pmet_HMR_2073_REV [mitochondria] -> 2-hydroxyestrone-4-S-glutathione [mitochondria]. (reversible) (No10), encoded by GSTK1.
- 2.8935e-08 prot_P09211 [extracellular] + pmet_HMR_2069 [mitochondria] -> estrone-2,3-quinone [mitochondria] + GSH [mitochondria]. (No2), encoded by GSTP1.
- 2.8935e-08 prot_Q99735 [extracellular] + pmet_HMR_2069 [mitochondria] -> estrone-2,3-quinone [mitochondria] + GSH [mitochondria]. (No3), encoded by MGST2.
- 2.8935e-08 prot_O43708 [extracellular] + pmet_HMR_2069 [mitochondria] -> estrone-2,3-quinone [mitochondria] + GSH [mitochondria]. (No4), encoded by GSTZ1.
- 2.8935e-08 prot_P21266 [extracellular] + pmet_HMR_2069 [mitochondria] -> estrone-2,3-quinone [mitochondria] + GSH [mitochondria]. (No5), encoded by GSTM3.
- 2.8935e-08 prot_O14880 [extracellular] + pmet_HMR_2069 [mitochondria] -> estrone-2,3-quinone [mitochondria] + GSH [mitochondria]. (No6), encoded by MGST3.
- 2.8935e-08 prot_P78417 [extracellular] + pmet_HMR_2069 [mitochondria] -> estrone-2,3-quinone [mitochondria] + GSH [mitochondria]. (No7), encoded by GSTO1.
- 2.8935e-08 prot_Q03013 [extracellular] + pmet_HMR_2069 [mitochondria] -> estrone-2,3-quinone [mitochondria] + GSH [mitochondria]. (No8), encoded by GSTM4.
- 2.8935e-08 prot_O15217 [extracellular] + pmet_HMR_2069 [mitochondria] -> estrone-2,3-quinone [mitochondria] + GSH [mitochondria]. (No9), encoded by GSTA4.
- 2.8935e-08 prot_Q9Y2Q3 [extracellular] + pmet_HMR_2069 [mitochondria] -> estrone-2,3-quinone [mitochondria] + GSH [mitochondria]. (No10), encoded by GSTK1.
- 2-hydroxyestrone-1-S-glutathione -> pmet_HMR_2070 in the endoplasmic reticulum. (arm), encoded by MGST1 or GSTP1 or MGST2 or GSTZ1 or GSTM3 or MGST3 or GSTO1 or GSTM4 or GSTA4 or GSTK1.
- 2.8935e-08 prot_P10620 [extracellular] + pmet_HMR_2070 [endoplasmic reticulum] -> estrone-2,3-quinone [endoplasmic reticulum] + GSH [endoplasmic reticulum]. (No1), encoded by MGST1.
- estrone-2,3-quinone + GSH -> pmet_HMR_2070_REV in the endoplasmic reticulum. (reversible) (arm), encoded by MGST1 or GSTP1 or MGST2 or GSTZ1 or GSTM3 or MGST3 or GSTO1 or GSTM4 or GSTA4 or GSTK1.
- 2.0276e-07 prot_P10620 [extracellular] + pmet_HMR_2070_REV [endoplasmic reticulum] -> 2-hydroxyestrone-1-S-glutathione [endoplasmic reticulum]. (reversible) (No1), encoded by MGST1.
- 2.0276e-07 prot_P09211 [extracellular] + pmet_HMR_2070_REV [endoplasmic reticulum] -> 2-hydroxyestrone-1-S-glutathione [endoplasmic reticulum]. (reversible) (No2), encoded by GSTP1.
- 2.0276e-07 prot_Q99735 [extracellular] + pmet_HMR_2070_REV [endoplasmic reticulum] -> 2-hydroxyestrone-1-S-glutathione [endoplasmic reticulum]. (reversible) (No3), encoded by MGST2.
- 2.0276e-07 prot_O43708 [extracellular] + pmet_HMR_2070_REV [endoplasmic reticulum] -> 2-hydroxyestrone-1-S-glutathione [endoplasmic reticulum]. (reversible) (No4), encoded by GSTZ1.
- 2.0276e-07 prot_P21266 [extracellular] + pmet_HMR_2070_REV [endoplasmic reticulum] -> 2-hydroxyestrone-1-S-glutathione [endoplasmic reticulum]. (reversible) (No5), encoded by GSTM3.
- 2.0276e-07 prot_O14880 [extracellular] + pmet_HMR_2070_REV [endoplasmic reticulum] -> 2-hydroxyestrone-1-S-glutathione [endoplasmic reticulum]. (reversible) (No6), encoded by MGST3.
- 2.0276e-07 prot_P78417 [extracellular] + pmet_HMR_2070_REV [endoplasmic reticulum] -> 2-hydroxyestrone-1-S-glutathione [endoplasmic reticulum]. (reversible) (No7), encoded by GSTO1.
- 2.0276e-07 prot_Q03013 [extracellular] + pmet_HMR_2070_REV [endoplasmic reticulum] -> 2-hydroxyestrone-1-S-glutathione [endoplasmic reticulum]. (reversible) (No8), encoded by GSTM4.
- 2.0276e-07 prot_O15217 [extracellular] + pmet_HMR_2070_REV [endoplasmic reticulum] -> 2-hydroxyestrone-1-S-glutathione [endoplasmic reticulum]. (reversible) (No9), encoded by GSTA4.
- 2.0276e-07 prot_Q9Y2Q3 [extracellular] + pmet_HMR_2070_REV [endoplasmic reticulum] -> 2-hydroxyestrone-1-S-glutathione [endoplasmic reticulum]. (reversible) (No10), encoded by GSTK1.
- estrone-2,3-quinone + GSH -> pmet_HMR_2074_REV in the endoplasmic reticulum. (reversible) (arm), encoded by MGST1 or GSTP1 or MGST2 or GSTZ1 or GSTM3 or MGST3 or GSTO1 or GSTM4 or GSTA4 or GSTK1.
- 2.0276e-07 prot_P10620 [extracellular] + pmet_HMR_2074_REV [endoplasmic reticulum] -> 2-hydroxyestrone-4-S-glutathione [endoplasmic reticulum]. (reversible) (No1), encoded by MGST1.
- 2-hydroxyestrone-4-S-glutathione -> pmet_HMR_2074 in the endoplasmic reticulum. (arm), encoded by MGST1 or GSTP1 or MGST2 or GSTZ1 or GSTM3 or MGST3 or GSTO1 or GSTM4 or GSTA4 or GSTK1.
- 2.8935e-08 prot_P10620 [extracellular] + pmet_HMR_2074 [endoplasmic reticulum] -> estrone-2,3-quinone [endoplasmic reticulum] + GSH [endoplasmic reticulum]. (No1), encoded by MGST1.
- 17beta-estradiol-3,4-quinone + GSH -> pmet_HMR_2097 in the endoplasmic reticulum. (arm), encoded by MGST1 or GSTP1 or MGST2 or GSTZ1 or GSTM3 or MGST3 or GSTO1 or GSTM4 or GSTA4 or GSTK1.
- 2.0276e-07 prot_P10620 [extracellular] + pmet_HMR_2097 [endoplasmic reticulum] -> 4-hydroxy-17beta-estradiol-2-S-glutathione [endoplasmic reticulum]. (No1), encoded by MGST1.
- 4-hydroxy-17beta-estradiol-2-S-glutathione -> pmet_HMR_2097_REV in the endoplasmic reticulum. (reversible) (arm), encoded by MGST1 or GSTP1 or MGST2 or GSTZ1 or GSTM3 or MGST3 or GSTO1 or GSTM4 or GSTA4 or GSTK1.
- 2.8935e-08 prot_P10620 [extracellular] + pmet_HMR_2097_REV [endoplasmic reticulum] -> 17beta-estradiol-3,4-quinone [endoplasmic reticulum] + GSH [endoplasmic reticulum]. (reversible) (No1), encoded by MGST1.
- 17beta-estradiol-2,3-quinone + GSH -> pmet_HMR_2108 in the endoplasmic reticulum. (arm), encoded by MGST1 or GSTP1 or MGST2 or GSTZ1 or GSTM3 or MGST3 or GSTO1 or GSTM4 or GSTA4 or GSTK1.
- 2.0276e-07 prot_P10620 [extracellular] + pmet_HMR_2108 [endoplasmic reticulum] -> 2-hydroxy-17beta-estradiol-4-S-glutathione [endoplasmic reticulum]. (No1), encoded by MGST1.
- 2-hydroxy-17beta-estradiol-4-S-glutathione -> pmet_HMR_2108_REV in the endoplasmic reticulum. (reversible) (arm), encoded by MGST1 or GSTP1 or MGST2 or GSTZ1 or GSTM3 or MGST3 or GSTO1 or GSTM4 or GSTA4 or GSTK1.
- 2.8935e-08 prot_P10620 [extracellular] + pmet_HMR_2108_REV [endoplasmic reticulum] -> 17beta-estradiol-2,3-quinone [endoplasmic reticulum] + GSH [endoplasmic reticulum]. (reversible) (No1), encoded by MGST1.
- 17beta-estradiol-2,3-quinone + GSH -> pmet_HMR_2112 in the endoplasmic reticulum. (arm), encoded by MGST1 or GSTP1 or MGST2 or GSTZ1 or GSTM3 or MGST3 or GSTO1 or GSTM4 or GSTA4 or GSTK1.
- 2.0276e-07 prot_P10620 [extracellular] + pmet_HMR_2112 [endoplasmic reticulum] -> 2-hydroxy-17beta-estradiol-1-S-glutathione [endoplasmic reticulum]. (No1), encoded by MGST1.
- 2-hydroxy-17beta-estradiol-1-S-glutathione -> pmet_HMR_2112_REV in the endoplasmic reticulum. (reversible) (arm), encoded by MGST1 or GSTP1 or MGST2 or GSTZ1 or GSTM3 or MGST3 or GSTO1 or GSTM4 or GSTA4 or GSTK1.
- 2.8935e-08 prot_P10620 [extracellular] + pmet_HMR_2112_REV [endoplasmic reticulum] -> 17beta-estradiol-2,3-quinone [endoplasmic reticulum] + GSH [endoplasmic reticulum]. (reversible) (No1), encoded by MGST1.
- estrone-3,4-quinone + GSH -> pmet_HMR_2085_REV in the endoplasmic reticulum. (reversible) (arm), encoded by MGST1 or GSTP1 or MGST2 or GSTZ1 or GSTM3 or MGST3 or GSTO1 or GSTM4 or GSTA4 or GSTK1.
- 2.0276e-07 prot_P10620 [extracellular] + pmet_HMR_2085_REV [endoplasmic reticulum] -> 4-hydroxyestrone-2-S-glutathione [endoplasmic reticulum]. (reversible) (No1), encoded by MGST1.
- 4-hydroxyestrone-2-S-glutathione -> pmet_HMR_2085 in the endoplasmic reticulum. (arm), encoded by MGST1 or GSTP1 or MGST2 or GSTZ1 or GSTM3 or MGST3 or GSTO1 or GSTM4 or GSTA4 or GSTK1.
- 2.8935e-08 prot_P10620 [extracellular] + pmet_HMR_2085 [endoplasmic reticulum] -> estrone-3,4-quinone [endoplasmic reticulum] + GSH [endoplasmic reticulum]. (No1), encoded by MGST1.
- 2.8935e-08 prot_P09211 [extracellular] + pmet_HMR_2085 [endoplasmic reticulum] -> estrone-3,4-quinone [endoplasmic reticulum] + GSH [endoplasmic reticulum]. (No2), encoded by GSTP1.
- 2.8935e-08 prot_Q99735 [extracellular] + pmet_HMR_2085 [endoplasmic reticulum] -> estrone-3,4-quinone [endoplasmic reticulum] + GSH [endoplasmic reticulum]. (No3), encoded by MGST2.
- 2.8935e-08 prot_O43708 [extracellular] + pmet_HMR_2085 [endoplasmic reticulum] -> estrone-3,4-quinone [endoplasmic reticulum] + GSH [endoplasmic reticulum]. (No4), encoded by GSTZ1.
- 2.8935e-08 prot_P21266 [extracellular] + pmet_HMR_2085 [endoplasmic reticulum] -> estrone-3,4-quinone [endoplasmic reticulum] + GSH [endoplasmic reticulum]. (No5), encoded by GSTM3.
- 2.8935e-08 prot_O14880 [extracellular] + pmet_HMR_2085 [endoplasmic reticulum] -> estrone-3,4-quinone [endoplasmic reticulum] + GSH [endoplasmic reticulum]. (No6), encoded by MGST3.
- 2.8935e-08 prot_P78417 [extracellular] + pmet_HMR_2085 [endoplasmic reticulum] -> estrone-3,4-quinone [endoplasmic reticulum] + GSH [endoplasmic reticulum]. (No7), encoded by GSTO1.
- 2.8935e-08 prot_Q03013 [extracellular] + pmet_HMR_2085 [endoplasmic reticulum] -> estrone-3,4-quinone [endoplasmic reticulum] + GSH [endoplasmic reticulum]. (No8), encoded by GSTM4.
- 2.8935e-08 prot_O15217 [extracellular] + pmet_HMR_2085 [endoplasmic reticulum] -> estrone-3,4-quinone [endoplasmic reticulum] + GSH [endoplasmic reticulum]. (No9), encoded by GSTA4.
- 2.8935e-08 prot_Q9Y2Q3 [extracellular] + pmet_HMR_2085 [endoplasmic reticulum] -> estrone-3,4-quinone [endoplasmic reticulum] + GSH [endoplasmic reticulum]. (No10), encoded by GSTK1.
- 2.0276e-07 prot_P09211 [extracellular] + pmet_HMR_2085_REV [endoplasmic reticulum] -> 4-hydroxyestrone-2-S-glutathione [endoplasmic reticulum]. (reversible) (No2), encoded by GSTP1.
- 2.0276e-07 prot_Q99735 [extracellular] + pmet_HMR_2085_REV [endoplasmic reticulum] -> 4-hydroxyestrone-2-S-glutathione [endoplasmic reticulum]. (reversible) (No3), encoded by MGST2.
- 2.0276e-07 prot_O43708 [extracellular] + pmet_HMR_2085_REV [endoplasmic reticulum] -> 4-hydroxyestrone-2-S-glutathione [endoplasmic reticulum]. (reversible) (No4), encoded by GSTZ1.
- 2.0276e-07 prot_P21266 [extracellular] + pmet_HMR_2085_REV [endoplasmic reticulum] -> 4-hydroxyestrone-2-S-glutathione [endoplasmic reticulum]. (reversible) (No5), encoded by GSTM3.
- 2.0276e-07 prot_O14880 [extracellular] + pmet_HMR_2085_REV [endoplasmic reticulum] -> 4-hydroxyestrone-2-S-glutathione [endoplasmic reticulum]. (reversible) (No6), encoded by MGST3.
- 2.0276e-07 prot_P78417 [extracellular] + pmet_HMR_2085_REV [endoplasmic reticulum] -> 4-hydroxyestrone-2-S-glutathione [endoplasmic reticulum]. (reversible) (No7), encoded by GSTO1.
- 2.0276e-07 prot_Q03013 [extracellular] + pmet_HMR_2085_REV [endoplasmic reticulum] -> 4-hydroxyestrone-2-S-glutathione [endoplasmic reticulum]. (reversible) (No8), encoded by GSTM4.
- 2.0276e-07 prot_O15217 [extracellular] + pmet_HMR_2085_REV [endoplasmic reticulum] -> 4-hydroxyestrone-2-S-glutathione [endoplasmic reticulum]. (reversible) (No9), encoded by GSTA4.
- 2.0276e-07 prot_Q9Y2Q3 [extracellular] + pmet_HMR_2085_REV [endoplasmic reticulum] -> 4-hydroxyestrone-2-S-glutathione [endoplasmic reticulum]. (reversible) (No10), encoded by GSTK1.
- 2.8935e-08 prot_P09211 [extracellular] + pmet_HMR_2112_REV [endoplasmic reticulum] -> 17beta-estradiol-2,3-quinone [endoplasmic reticulum] + GSH [endoplasmic reticulum]. (reversible) (No2), encoded by GSTP1.
- 2.8935e-08 prot_Q99735 [extracellular] + pmet_HMR_2112_REV [endoplasmic reticulum] -> 17beta-estradiol-2,3-quinone [endoplasmic reticulum] + GSH [endoplasmic reticulum]. (reversible) (No3), encoded by MGST2.
- 2.8935e-08 prot_O43708 [extracellular] + pmet_HMR_2112_REV [endoplasmic reticulum] -> 17beta-estradiol-2,3-quinone [endoplasmic reticulum] + GSH [endoplasmic reticulum]. (reversible) (No4), encoded by GSTZ1.
- 2.8935e-08 prot_P21266 [extracellular] + pmet_HMR_2112_REV [endoplasmic reticulum] -> 17beta-estradiol-2,3-quinone [endoplasmic reticulum] + GSH [endoplasmic reticulum]. (reversible) (No5), encoded by GSTM3.
- 2.8935e-08 prot_O14880 [extracellular] + pmet_HMR_2112_REV [endoplasmic reticulum] -> 17beta-estradiol-2,3-quinone [endoplasmic reticulum] + GSH [endoplasmic reticulum]. (reversible) (No6), encoded by MGST3.
- 2.8935e-08 prot_P78417 [extracellular] + pmet_HMR_2112_REV [endoplasmic reticulum] -> 17beta-estradiol-2,3-quinone [endoplasmic reticulum] + GSH [endoplasmic reticulum]. (reversible) (No7), encoded by GSTO1.
- 2.8935e-08 prot_Q03013 [extracellular] + pmet_HMR_2112_REV [endoplasmic reticulum] -> 17beta-estradiol-2,3-quinone [endoplasmic reticulum] + GSH [endoplasmic reticulum]. (reversible) (No8), encoded by GSTM4.
- 2.8935e-08 prot_O15217 [extracellular] + pmet_HMR_2112_REV [endoplasmic reticulum] -> 17beta-estradiol-2,3-quinone [endoplasmic reticulum] + GSH [endoplasmic reticulum]. (reversible) (No9), encoded by GSTA4.

Subsystem: Estrogen metabolism